Pathway: Biosynthesis of cofactors - Opitutaceae bacterium TAV5
KEGG pathway obt01240
Organism: Opitutaceae bacterium TAV5 (Prokaryotes > Bacteria > Verrucomicrobiota > unclassified Opitutaceae)
Genes are placed on KEGG's reference pathway by orthology. The organism may not use every step.
Class: Pathway map

Heme biosynthesis, plants and bacteria, glutamate => heme (module M00121, complete in this genome):
1. L-Glutamate => L-Glutamyl-tRNA(Glu). tRNA(Glu) + L-Glutamate + ATP <=> L-Glutamyl-tRNA(Glu) + Diphosphate + AMP (R05578, EC 6.1.1.17). Catalysed by glutamyl-tRNA synthetase: OPIT5_21020, OPIT5_22905.
2. L-Glutamyl-tRNA(Glu) => (S)-4-Amino-5-oxopentanoate. L-Glutamyl-tRNA(Glu) + NADPH + H+ <=> (S)-4-Amino-5-oxopentanoate + tRNA(Glu) + NADP+ (R04109, EC 1.2.1.70). Catalysed by glutamyl-tRNA reductase: OPIT5_28840.
3. (S)-4-Amino-5-oxopentanoate => 5-Aminolevulinate. 5-Aminolevulinate <=> (S)-4-Amino-5-oxopentanoate (R02272, EC 5.4.3.8). Catalysed by glutamate-1-semialdehyde 2,1-aminomutase: OPIT5_04565, OPIT5_23840, OPIT5_30780.
4. 5-Aminolevulinate => Porphobilinogen. 2 5-Aminolevulinate <=> Porphobilinogen + 2 H2O (R00036, EC 4.2.1.24). Catalysed by porphobilinogen synthase: OPIT5_22000.
5. Porphobilinogen => Hydroxymethylbilane. 4 Porphobilinogen + H2O <=> Hydroxymethylbilane + 4 Ammonia (R00084, EC 2.5.1.61). Catalysed by hydroxymethylbilane synthase: OPIT5_30865.
6. Hydroxymethylbilane => Uroporphyrinogen III. Hydroxymethylbilane <=> Uroporphyrinogen III + H2O (R03165, EC 4.2.1.75). Catalysed by uroporphyrinogen III methyltransferase / synthase: OPIT5_02110.
7. Uroporphyrinogen III => Coproporphyrinogen III. Uroporphyrinogen III <=> Coproporphyrinogen III + 4 CO2 (R03197, EC 4.1.1.37). Catalysed by uroporphyrinogen decarboxylase: hemE (OPIT5_16990).
8. Coproporphyrinogen III => Protoporphyrinogen IX. Coproporphyrinogen III + Oxygen <=> Protoporphyrinogen IX + 2 CO2 + 2 H2O (R03220, EC 1.3.3.3). Catalysed by coproporphyrinogen III oxidase: OPIT5_26315. Alternatively: Coproporphyrinogen III + 2 S-Adenosyl-L-methionine <=> Protoporphyrinogen IX + 2 CO2 + 2 L-Methionine + 2 5'-Deoxyadenosine (R06895, EC 1.3.98.3). Catalysed by oxygen-independent coproporphyrinogen III oxidase: OPIT5_25260.
9. Protoporphyrinogen IX => Protoporphyrin. Protoporphyrinogen IX + 3 Oxygen <=> Protoporphyrin + 3 Hydrogen peroxide (R03222, EC 1.3.3.4). Catalysed by protoporphyrinogen/coproporphyrinogen III oxidase: OPIT5_16995.
10. Protoporphyrin => Heme. Protoporphyrin + Fe2+ <=> Heme + 2 H+ (R00310, EC 4.98.1.1). Catalysed by protoporphyrin/coproporphyrin ferrochelatase: OPIT5_03165.

Pyrimidine ribonucleotide biosynthesis, UMP => UDP/UTP,CDP/CTP (module M00052, complete in this genome):
1. UMP <=> UDP. ATP + UMP <=> ADP + UDP (R00158, EC 2.7.4.22). Catalysed by uridylate kinase: pyrH (OPIT5_04120).
2. UDP <=> UTP. ATP + UDP <=> ADP + UTP (R00156, EC 2.7.4.6). Catalysed by nucleoside-diphosphate kinase: OPIT5_30690.
3. UTP => CTP. ATP + UTP + Ammonia <=> ADP + Orthophosphate + CTP (R00571, EC 6.3.4.2). Catalysed by CTP synthase: pyrG (OPIT5_09335). Alternatively: ATP + UTP + L-Glutamine + H2O <=> ADP + Orthophosphate + CTP + L-Glutamate (R00573, EC 6.3.4.2). Catalysed by CTP synthase: pyrG.
4. CTP <=> CDP. ATP + CDP <=> ADP + CTP (R00570, EC 2.7.4.6). Catalysed by nucleoside-diphosphate kinase: OPIT5_30690.

NAD biosynthesis, aspartate => quinolinate => NAD (module M00115, complete in this genome):
1. L-Aspartate => Iminoaspartate. L-Aspartate + Oxygen <=> Iminoaspartate + Hydrogen peroxide (R00481, EC 1.4.3.16). Catalysed by L-aspartate oxidase: OPIT5_09260.
2. Iminoaspartate => Quinolinate. Quinolinate + 2 H2O + Orthophosphate <=> Iminoaspartate + Glycerone phosphate (R04292, EC 2.5.1.72). Catalysed by quinolinate synthase: OPIT5_01070.
3. Quinolinate => Nicotinate D-ribonucleotide. Nicotinate D-ribonucleotide + Diphosphate + CO2 <=> Quinolinate + 5-Phospho-alpha-D-ribose 1-diphosphate (R03348, EC 2.4.2.19). Catalysed by nicotinate-nucleotide pyrophosphorylase (carboxylating): OPIT5_05670.
4. Nicotinate D-ribonucleotide => Deamino-NAD+. ATP + Nicotinate D-ribonucleotide <=> Diphosphate + Deamino-NAD+ (R03005, EC 2.7.7.18). Catalysed by nicotinate-nucleotide adenylyltransferase: OPIT5_11615.
5. Deamino-NAD+ => NAD+. ATP + Deamino-NAD+ + L-Glutamine + H2O <=> AMP + Diphosphate + NAD+ + L-Glutamate (R00257, EC 6.3.5.1). Catalysed by NAD+ synthase (glutamine-hydrolysing): OPIT5_30770.

Pantothenate biosynthesis, valine/L-aspartate => pantothenate (module M00119, complete in this genome):
1. L-Valine <=> 3-Methyl-2-oxobutanoic acid. L-Valine + 2-Oxoglutarate <=> 3-Methyl-2-oxobutanoic acid + L-Glutamate (R01214, EC 2.6.1.42). Catalysed by branched-chain amino acid aminotransferase: OPIT5_15855, OPIT5_24180.
2. 3-Methyl-2-oxobutanoic acid => 2-Dehydropantoate. 5,10-Methylenetetrahydrofolate + 3-Methyl-2-oxobutanoic acid + H2O <=> Tetrahydrofolate + 2-Dehydropantoate (R01226, EC 2.1.2.11). Catalysed by 3-methyl-2-oxobutanoate hydroxymethyltransferase: OPIT5_05385.
3. 2-Dehydropantoate => (R)-Pantoate. (R)-Pantoate + NADP+ <=> 2-Dehydropantoate + NADPH + H+ (R02472, EC 1.1.1.169). Catalysed by 2-dehydropantoate 2-reductase: OPIT5_00650.
4. New starting compound: L-Aspartate => beta-Alanine. L-Aspartate <=> beta-Alanine + CO2 (R00489, EC 4.1.1.11). Catalysed by aspartate 1-decarboxylase: OPIT5_30570.
5. (R)-Pantoate + beta-Alanine => Pantothenate. ATP + (R)-Pantoate + beta-Alanine <=> AMP + Diphosphate + Pantothenate (R02473, EC 6.3.2.1). Catalysed by pantoate--beta-alanine ligase: OPIT5_09250.

Coenzyme A biosynthesis, pantothenate => CoA (module M00120, complete in this genome):
1. Pantothenate => D-4'-Phosphopantothenate. ATP + Pantothenate <=> ADP + D-4'-Phosphopantothenate (R03018, EC 2.7.1.33). Catalysed by type III pantothenate kinase: OPIT5_07195.
2. D-4'-Phosphopantothenate => (R)-4'-Phosphopantothenoyl-L-cysteine. CTP + D-4'-Phosphopantothenate + L-Cysteine <=> CMP + Diphosphate + (R)-4'-Phosphopantothenoyl-L-cysteine (R04231, EC 6.3.2.5). Catalysed by phosphopantothenoylcysteine decarboxylase / phosphopantothenate---cysteine ligase: OPIT5_05390; phosphopantothenate---cysteine ligase (CTP): OPIT5_05395.
3. (R)-4'-Phosphopantothenoyl-L-cysteine => Pantetheine 4'-phosphate. (R)-4'-Phosphopantothenoyl-L-cysteine <=> Pantetheine 4'-phosphate + CO2 (R03269, EC 4.1.1.36). Catalysed by phosphopantothenoylcysteine decarboxylase / phosphopantothenate---cysteine ligase: OPIT5_05390.
4. Pantetheine 4'-phosphate => Dephospho-CoA. ATP + Pantetheine 4'-phosphate <=> Diphosphate + Dephospho-CoA (R03035, EC 2.7.7.3). Catalysed by pantetheine-phosphate adenylyltransferase: OPIT5_28185.
5. Dephospho-CoA => CoA. ATP + Dephospho-CoA <=> ADP + CoA (R00130, EC 2.7.1.24). Catalysed by dephospho-CoA kinase: OPIT5_27215.

Adenine ribonucleotide biosynthesis, IMP => ADP,ATP (module M00049, complete in this genome):
1. IMP => N6-(1,2-Dicarboxyethyl)-AMP. GTP + IMP + L-Aspartate <=> GDP + Orthophosphate + N6-(1,2-Dicarboxyethyl)-AMP (R01135, EC 6.3.4.4). Catalysed by adenylosuccinate synthase: OPIT5_04815.
2. N6-(1,2-Dicarboxyethyl)-AMP => AMP. N6-(1,2-Dicarboxyethyl)-AMP <=> Fumarate + AMP (R01083, EC 4.3.2.2). Catalysed by adenylosuccinate lyase: OPIT5_05535.
3. AMP => ADP. ATP + AMP <=> 2 ADP (R00127, EC 2.7.4.3). Catalysed by adenylate kinase: OPIT5_02320, OPIT5_26355.
4. ADP => ATP. ATP + NDP <=> ADP + Nucleoside triphosphate (R00331, EC 2.7.4.6). Catalysed by nucleoside-diphosphate kinase: OPIT5_30690.

Lipoic acid biosynthesis, plants and bacteria, octanoyl-ACP => dihydrolipoyl-E2/H (module M00881, complete in this genome):
1. Octanoyl-[acp] => [Lipoyl-carrier protein E2]-N6-octanoyl-L-lysine. Octanoyl-[acp] + Lipoyl-carrier protein E2 <=> [Lipoyl-carrier protein E2]-N6-octanoyl-L-lysine + Acyl-carrier protein (R12427, EC 2.3.1.181). Catalysed by lipoyl(octanoyl) transferase: OPIT5_12095.
2. [Lipoyl-carrier protein E2]-N6-octanoyl-L-lysine => Enzyme N6-(dihydrolipoyl)lysine. [Lipoyl-carrier protein E2]-N6-octanoyl-L-lysine + [Fe-S] cluster scaffold protein carrying a [4Fe-4S]2+ cluster + 2 S-Adenosyl-L-methionine + 2 Reduced [2Fe-2S] ferredoxin + 8 H+ <=> Enzyme N6-(dihydrolipoyl)lysine + [Fe-S] cluster scaffold protein + 2 Hydrogen sulfide + 4 Fe2+ + 2 L-Methionine + 2 5'-Deoxyadenosine + 2 Oxidized [2Fe-2S] ferredoxin (R12423, EC 2.8.1.8). Catalysed by lipoyl synthase: OPIT5_12110.
3. From the substrate of step 1: Octanoyl-[acp] => [Glycine cleavage system H]-N6-octanoyl-L-lysine. Octanoyl-[acp] + Glycine cleavage system H <=> [Glycine cleavage system H]-N6-octanoyl-L-lysine + Acyl-carrier protein (R12428, EC 2.3.1.181). Catalysed by lipoyl(octanoyl) transferase: OPIT5_12095; lipoyl(octanoyl) transferase: OPIT5_03385.
4. [Glycine cleavage system H]-N6-octanoyl-L-lysine => Dihydrolipoylprotein. [Glycine cleavage system H]-N6-octanoyl-L-lysine + [Fe-S] cluster scaffold protein carrying a [4Fe-4S]2+ cluster + 2 S-Adenosyl-L-methionine + 2 Reduced [2Fe-2S] ferredoxin + 8 H+ <=> Dihydrolipoylprotein + [Fe-S] cluster scaffold protein + 2 Hydrogen sulfide + 4 Fe2+ + 2 L-Methionine + 2 5'-Deoxyadenosine + 2 Oxidized [2Fe-2S] ferredoxin (R12424, EC 2.8.1.8). Catalysed by lipoyl synthase: OPIT5_12110.

Riboflavin biosynthesis, plants and bacteria, GTP => riboflavin/FMN/FAD (module M00125, partly present):
1. GTP => 2,5-Diamino-6-(5-phospho-D-ribosylamino)pyrimidin-4(3H)-one. GTP + 4 H2O <=> Formate + 2,5-Diamino-6-(5-phospho-D-ribosylamino)pyrimidin-4(3H)-one + 2 Orthophosphate (R00425, EC 3.5.4.25). Catalysed by 3,4-dihydroxy 2-butanone 4-phosphate synthase / GTP cyclohydrolase II: OPIT5_03460, OPIT5_17690.
2. 2,5-Diamino-6-(5-phospho-D-ribosylamino)pyrimidin-4(3H)-one => 5-Amino-6-(5'-phosphoribosylamino)uracil. 2,5-Diamino-6-(5-phospho-D-ribosylamino)pyrimidin-4(3H)-one + H2O <=> 5-Amino-6-(5'-phosphoribosylamino)uracil + Ammonia (R03459, EC 3.5.4.26). Catalysed by diaminohydroxyphosphoribosylaminopyrimidine deaminase / 5-amino-6-(5-phosphoribosylamino)uracil reductase: OPIT5_18120.
3. 5-Amino-6-(5'-phosphoribosylamino)uracil => 5-Amino-6-(5'-phospho-D-ribitylamino)uracil. 5-Amino-6-(5'-phospho-D-ribitylamino)uracil + NADP+ <=> 5-Amino-6-(5'-phosphoribosylamino)uracil + NADPH + H+ (R03458, EC 1.1.1.193). Catalysed by diaminohydroxyphosphoribosylaminopyrimidine deaminase / 5-amino-6-(5-phosphoribosylamino)uracil reductase: OPIT5_18120.
4. 5-Amino-6-(5'-phospho-D-ribitylamino)uracil => 5-Amino-6-(1-D-ribitylamino)uracil. Reaction R07280. No gene is listed for this step.
5. New starting compound: D-Ribulose 5-phosphate => L-3,4-Dihydroxybutan-2-one 4-phosphate. D-Ribulose 5-phosphate <=> L-3,4-Dihydroxybutan-2-one 4-phosphate + Formate (R07281, EC 4.1.99.12). Catalysed by 3,4-dihydroxy 2-butanone 4-phosphate synthase / GTP cyclohydrolase II: OPIT5_03460, OPIT5_17690.
6. 5-Amino-6-(1-D-ribitylamino)uracil + L-3,4-Dihydroxybutan-2-one 4-phosphate => 6,7-Dimethyl-8-(D-ribityl)lumazine. 5-Amino-6-(1-D-ribitylamino)uracil + L-3,4-Dihydroxybutan-2-one 4-phosphate <=> 6,7-Dimethyl-8-(D-ribityl)lumazine + 2 H2O + Orthophosphate (R04457, EC 2.5.1.78). Catalysed by 6,7-dimethyl-8-ribityllumazine synthase: OPIT5_21485.
7. 6,7-Dimethyl-8-(D-ribityl)lumazine => Riboflavin. 2 6,7-Dimethyl-8-(D-ribityl)lumazine <=> Riboflavin + 5-Amino-6-(1-D-ribitylamino)uracil (R00066, EC 2.5.1.9). Catalysed by riboflavin synthase: OPIT5_22955.
8. Riboflavin => FMN. ATP + Riboflavin <=> ADP + FMN (R00549, EC 2.7.1.26). Catalysed by riboflavin kinase / FMN adenylyltransferase: OPIT5_07625.
9. FMN => FAD. ATP + FMN <=> Diphosphate + FAD (R00161, EC 2.7.7.2). Catalysed by riboflavin kinase / FMN adenylyltransferase: OPIT5_07625.

Menaquinone biosynthesis, chorismate (+ polyprenyl-PP) => menaquinol (module M00116, partly present):
1. Chorismate <=> Isochorismate (R01717, EC 5.4.4.2). Catalysed by menaquinone-specific isochorismate synthase: OPIT5_19020.
2. Isochorismate => 2-Succinyl-5-enolpyruvyl-6-hydroxy-3-cyclohexene-1-carboxylate. Isochorismate + 2-Oxoglutarate <=> 2-Succinyl-5-enolpyruvyl-6-hydroxy-3-cyclohexene-1-carboxylate + CO2 (R08165, EC 2.2.1.9). Catalysed by 2-succinyl-5-enolpyruvyl-6-hydroxy-3-cyclohexene-1-carboxylate synthase: OPIT5_30555.
3. 2-Succinyl-5-enolpyruvyl-6-hydroxy-3-cyclohexene-1-carboxylate => (1R,6R)-6-Hydroxy-2-succinylcyclohexa-2,4-diene-1-carboxylate. Reaction R08166. No gene is listed for this step.
4. (1R,6R)-6-Hydroxy-2-succinylcyclohexa-2,4-diene-1-carboxylate => 2-Succinylbenzoate. 2-Succinylbenzoate + H2O <=> (1R,6R)-6-Hydroxy-2-succinylcyclohexa-2,4-diene-1-carboxylate (R04031, EC 4.2.1.113). Catalysed by o-succinylbenzoate synthase: OPIT5_07770.
5. 2-Succinylbenzoate => 2-Succinylbenzoyl-CoA. ATP + 2-Succinylbenzoate + CoA <=> AMP + Diphosphate + 2-Succinylbenzoyl-CoA (R04030, EC 6.2.1.26). Catalysed by o-succinylbenzoate---CoA ligase: OPIT5_02680.
6. 2-Succinylbenzoyl-CoA => 1,4-Dihydroxy-2-naphthoyl-CoA. 2-Succinylbenzoyl-CoA <=> 1,4-Dihydroxy-2-naphthoyl-CoA + H2O (R07263, EC 4.1.3.36). Catalysed by naphthoate synthase: OPIT5_16600.
7. 1,4-Dihydroxy-2-naphthoyl-CoA => 1,4-Dihydroxy-2-naphthoate. 1,4-Dihydroxy-2-naphthoyl-CoA + H2O <=> 1,4-Dihydroxy-2-naphthoate + CoA (R07262, EC 3.1.2.28). Catalysed by 1,4-dihydroxy-2-naphthoyl-CoA hydrolase: OPIT5_19865.
8. 1,4-Dihydroxy-2-naphthoate + all-trans-Polyprenyl diphosphate => Demethylmenaquinol. all-trans-Polyprenyl diphosphate + 1,4-Dihydroxy-2-naphthoate <=> Demethylmenaquinol + Diphosphate + CO2 (R10757, EC 2.5.1.74). Catalysed by 1,4-dihydroxy-2-naphthoate polyprenyltransferase: OPIT5_19850.
9. Demethylmenaquinol => Menaquinol. Demethylmenaquinol + S-Adenosyl-L-methionine <=> Menaquinol + S-Adenosyl-L-homocysteine (R09736, EC 2.1.1.163). Catalysed by demethylmenaquinone methyltransferase / 2-methoxy-6-polyprenyl-1,4-benzoquinol methylase: OPIT5_27535.

Pimeloyl-ACP biosynthesis, BioC-BioH pathway, malonyl-ACP => pimeloyl-ACP (module M00572, partly present):
1. Malonyl-[acyl-carrier protein] => Malonyl-[acp] methyl ester. Reaction R09543. No gene is listed for this step.
2. Malonyl-[acp] methyl ester => 3-Ketoglutaryl-[acp] methyl ester. Malonyl-[acp] methyl ester + Malonyl-[acyl-carrier protein] <=> 3-Ketoglutaryl-[acp] methyl ester + CO2 + Acyl-carrier protein (R10115, EC 2.3.1.179, 2.3.1.41). Catalysed by 3-oxoacyl-[acyl-carrier-protein] synthase I: OPIT5_11115, OPIT5_15220; 3-oxoacyl-[acyl-carrier-protein] synthase II: OPIT5_11130, OPIT5_30055, OPIT5_30525.
3. 3-Ketoglutaryl-[acp] methyl ester => 3-Hydroxyglutaryl-[acp] methyl ester. 3-Ketoglutaryl-[acp] methyl ester + NADPH + H+ <=> 3-Hydroxyglutaryl-[acp] methyl ester + NADP+ (R10116, EC 1.1.1.100). Catalysed by 3-oxoacyl-[acyl-carrier protein] reductase: OPIT5_11125, OPIT5_15085, OPIT5_16100, OPIT5_16130, OPIT5_25965, OPIT5_27040, OPIT5_29130.
4. 3-Hydroxyglutaryl-[acp] methyl ester => Enoylglutaryl-[acp] methyl ester. 3-Hydroxyglutaryl-[acp] methyl ester <=> Enoylglutaryl-[acp] methyl ester + H2O (R10117, EC 4.2.1.59). Catalysed by 3-hydroxyacyl-[acyl-carrier-protein] dehydratase: OPIT5_15385.
5. Enoylglutaryl-[acp] methyl ester => Glutaryl-[acp] methyl ester. Enoylglutaryl-[acp] methyl ester + NADPH + H+ <=> Glutaryl-[acp] methyl ester + NADP+ (R10118, EC 1.3.1.10). Catalysed by enoyl-[acyl-carrier protein] reductase I: OPIT5_15390.
6. Glutaryl-[acp] methyl ester => 3-Ketopimeloyl-[acp] methyl ester. Glutaryl-[acp] methyl ester + Malonyl-[acyl-carrier protein] <=> 3-Ketopimeloyl-[acp] methyl ester + CO2 + Acyl-carrier protein (R10119, EC 2.3.1.179, 2.3.1.41). Catalysed by 3-oxoacyl-[acyl-carrier-protein] synthase I: OPIT5_11115, OPIT5_15220; 3-oxoacyl-[acyl-carrier-protein] synthase II: OPIT5_11130, OPIT5_30055, OPIT5_30525.
7. 3-Ketopimeloyl-[acp] methyl ester => 3-Hydroxypimeloyl-[acp] methyl ester. 3-Ketopimeloyl-[acp] methyl ester + NADPH + H+ <=> 3-Hydroxypimeloyl-[acp] methyl ester + NADP+ (R10120, EC 1.1.1.100). Catalysed by 3-oxoacyl-[acyl-carrier protein] reductase: OPIT5_11125, OPIT5_15085, OPIT5_16100, OPIT5_16130, OPIT5_25965, OPIT5_27040, OPIT5_29130.
8. 3-Hydroxypimeloyl-[acp] methyl ester => Enoylpimeloyl-[acp] methyl ester. 3-Hydroxypimeloyl-[acp] methyl ester <=> Enoylpimeloyl-[acp] methyl ester + H2O (R10121, EC 4.2.1.59). Catalysed by 3-hydroxyacyl-[acyl-carrier-protein] dehydratase: OPIT5_15385.
9. Enoylpimeloyl-[acp] methyl ester => Pimeloyl-[acyl-carrier protein] methyl ester. Enoylpimeloyl-[acp] methyl ester + NADPH + H+ <=> Pimeloyl-[acyl-carrier protein] methyl ester + NADP+ (R10122, EC 1.3.1.10). Catalysed by enoyl-[acyl-carrier protein] reductase I: OPIT5_15390.
10. Pimeloyl-[acyl-carrier protein] methyl ester => Pimeloyl-[acyl-carrier protein]. Reaction R09725. No gene is listed for this step.

Heme biosynthesis, bacteria, glutamyl-tRNA => coproporphyrin III => heme (module M00926, partly present):
1. L-Glutamyl-tRNA(Glu) => (S)-4-Amino-5-oxopentanoate. Reaction R04109 (OPIT5_28840), as in step 2 of module M00121.
2. (S)-4-Amino-5-oxopentanoate => 5-Aminolevulinate. Reaction R02272 (OPIT5_04565, OPIT5_23840, OPIT5_30780), as in step 3 of module M00121.
3. 5-Aminolevulinate => Porphobilinogen. Reaction R00036 (OPIT5_22000), as in step 4 of module M00121.
4. Porphobilinogen => Hydroxymethylbilane. Reaction R00084 (OPIT5_30865), as in step 5 of module M00121.
5. Hydroxymethylbilane => Uroporphyrinogen III. Reaction R03165 (OPIT5_02110), as in step 6 of module M00121.
6. Uroporphyrinogen III => Coproporphyrinogen III. Reaction R03197 (hemE), as in step 7 of module M00121.
7. Coproporphyrinogen III => Coproporphyrin III. Coproporphyrinogen III + 3 Oxygen <=> Coproporphyrin III + 3 Hydrogen peroxide (R04178, EC 1.3.3.15). Catalysed by protoporphyrinogen/coproporphyrinogen III oxidase: OPIT5_16995.
8. Coproporphyrin III => Fe-coproporphyrin III. Fe-coproporphyrin III + 2 H+ <=> Coproporphyrin III + Fe2+ (R11329, EC 4.99.1.9). Catalysed by protoporphyrin/coproporphyrin ferrochelatase: OPIT5_03165.
9. Fe-coproporphyrin III => Heme. Reaction R11522. No gene is listed for this step.

Thiamine biosynthesis, prokaryotes, AIR (+ DXP/tyrosine) => TMP/TPP (module M00127, partly present):
1. Sulfur-carrier protein => Adenylyl-[sulfur-carrier protein]. Reaction R07459. No gene is listed for this step.
2. Adenylyl-[sulfur-carrier protein] => Thiocarboxy-[sulfur-carrier protein]. Reaction R07461. No gene is listed for this step.
3. New starting compound: L-Tyrosine => Iminoglycine. L-Tyrosine + S-Adenosyl-L-methionine + Reduced acceptor <=> Iminoglycine + 4-Cresol + 5'-Deoxyadenosine + L-Methionine + Acceptor (R10246, EC 4.1.99.19). Catalysed by 2-iminoacetate synthase: thiH (OPIT5_01395).
4. 1-Deoxy-D-xylulose 5-phosphate + Iminoglycine + Thiocarboxy-[sulfur-carrier protein] => 2-[(2R,5Z)-2-Carboxy-4-methylthiazol-5(2H)-ylidene]ethyl phosphate. 1-Deoxy-D-xylulose 5-phosphate + Iminoglycine + Thiocarboxy-[sulfur-carrier protein] <=> 2-[(2R,5Z)-2-Carboxy-4-methylthiazol-5(2H)-ylidene]ethyl phosphate + Sulfur-carrier protein + 2 H2O (R10247, EC 2.8.1.10). Catalysed by thiazole synthase: OPIT5_01390.
5. 2-[(2R,5Z)-2-Carboxy-4-methylthiazol-5(2H)-ylidene]ethyl phosphate => 2-(2-Carboxy-4-methylthiazol-5-yl)ethyl phosphate. Reaction R09977. No gene is listed for this step.
6. New starting compound: Aminoimidazole ribotide => 4-Amino-2-methyl-5-(phosphooxymethyl)pyrimidine. Aminoimidazole ribotide + S-Adenosyl-L-methionine <=> 4-Amino-2-methyl-5-(phosphooxymethyl)pyrimidine + 5'-Deoxyadenosine + L-Methionine + Formate + CO (R03472, EC 4.1.99.17). Catalysed by phosphomethylpyrimidine synthase: OPIT5_01375.
7. 4-Amino-2-methyl-5-(phosphooxymethyl)pyrimidine => 4-Amino-5-hydroxymethyl-2-methylpyrimidine diphosphate. ATP + 4-Amino-2-methyl-5-(phosphooxymethyl)pyrimidine <=> ADP + 4-Amino-5-hydroxymethyl-2-methylpyrimidine diphosphate (R04509, EC 2.7.4.7). Catalysed by hydroxymethylpyrimidine/phosphomethylpyrimidine kinase: OPIT5_22975.
8. 4-Amino-5-hydroxymethyl-2-methylpyrimidine diphosphate + 2-(2-Carboxy-4-methylthiazol-5-yl)ethyl phosphate => Thiamin monophosphate. 4-Amino-5-hydroxymethyl-2-methylpyrimidine diphosphate + 2-(2-Carboxy-4-methylthiazol-5-yl)ethyl phosphate <=> Thiamin monophosphate + Diphosphate + CO2 (R10712, EC 2.5.1.3). Catalysed by thiamine-phosphate pyrophosphorylase: OPIT5_01385, OPIT5_22970.
9. Thiamin monophosphate => Thiamin diphosphate. ATP + Thiamin monophosphate <=> ADP + Thiamin diphosphate (R00617, EC 2.7.4.16). Catalysed by thiamine-monophosphate kinase: OPIT5_23005.

De novo pyrimidine biosynthesis, glutamine (+ PRPP) => UMP (module M00051, partly present):
1. L-Glutamine => Carbamoyl phosphate. 2 ATP + L-Glutamine + HCO3- + H2O <=> 2 ADP + Orthophosphate + L-Glutamate + Carbamoyl phosphate (R00575, EC 6.3.5.5). Catalysed by carbamoyl-phosphate synthase large subunit: carB (OPIT5_27165), carB (OPIT5_29825); carbamoyl-phosphate synthase small subunit: OPIT5_14790.
2. Carbamoyl phosphate => N-Carbamoyl-L-aspartate. Carbamoyl phosphate + L-Aspartate <=> Orthophosphate + N-Carbamoyl-L-aspartate (R01397, EC 2.1.3.2). Catalysed by aspartate carbamoyltransferase catalytic subunit: pyrB (OPIT5_09410).
3. N-Carbamoyl-L-aspartate => (S)-Dihydroorotate. (S)-Dihydroorotate + H2O <=> N-Carbamoyl-L-aspartate (R01993, EC 3.5.2.3). Catalysed by dihydroorotase: OPIT5_09405.
4. (S)-Dihydroorotate => Orotate. (S)-Dihydroorotate + Quinone <=> Orotate + Hydroquinone (R01868, EC 1.3.5.2). Catalysed by dihydroorotate dehydrogenase: OPIT5_02685.
5. Orotate + 5-Phospho-alpha-D-ribose 1-diphosphate => Orotidine 5'-phosphate. Orotidine 5'-phosphate + Diphosphate <=> Orotate + 5-Phospho-alpha-D-ribose 1-diphosphate (R01870, EC 2.4.2.10). Catalysed by orotate phosphoribosyltransferase: OPIT5_00640.
6. Orotidine 5'-phosphate => UMP. Orotidine 5'-phosphate <=> UMP + CO2 (R00965, EC 4.1.1.23). Catalysed by orotidine-5'-phosphate decarboxylase: OPIT5_26150.

Pyridoxal phosphate biosynthesis, erythrose-4P => pyridoxal-P (module M00124, partly present):
1. D-Erythrose 4-phosphate <=> 4-Phospho-D-erythronate. Reaction R01825. No gene is listed for this step.
2. 4-Phospho-D-erythronate <=> 2-Oxo-3-hydroxy-4-phosphobutanoate. Reaction R04210. No gene is listed for this step.
3. 2-Oxo-3-hydroxy-4-phosphobutanoate <=> O-Phospho-4-hydroxy-L-threonine. Reaction R05085. No gene is listed for this step.
4. O-Phospho-4-hydroxy-L-threonine => 2-Amino-3-oxo-4-phosphonooxybutyrate. O-Phospho-4-hydroxy-L-threonine + NAD+ <=> 2-Amino-3-oxo-4-phosphonooxybutyrate + NADH + H+ (R05681, EC 1.1.1.262). Catalysed by 4-hydroxythreonine-4-phosphate dehydrogenase: OPIT5_27975.
5. 2-Amino-3-oxo-4-phosphonooxybutyrate => 3-Amino-2-oxopropyl phosphate. 2-Amino-3-oxo-4-phosphonooxybutyrate <=> 3-Amino-2-oxopropyl phosphate + CO2 (R07406, EC 1.1.1.262). Catalysed by 4-hydroxythreonine-4-phosphate dehydrogenase: OPIT5_27975.
6. 3-Amino-2-oxopropyl phosphate => Pyridoxine phosphate. 3-Amino-2-oxopropyl phosphate + 1-Deoxy-D-xylulose 5-phosphate <=> Pyridoxine phosphate + Orthophosphate + 2 H2O (R05838, EC 2.6.99.2). Catalysed by pyridoxine 5-phosphate synthase: OPIT5_25205.
7. Pyridoxine phosphate => Pyridoxal phosphate. Pyridoxine phosphate + Oxygen <=> Hydrogen peroxide + Pyridoxal phosphate (R00278, EC 1.4.3.5). Catalysed by pyridoxamine 5'-phosphate oxidase: OPIT5_03375, OPIT5_30765.

C1-unit interconversion, prokaryotes (module M00140, partly present):
1. Tetrahydrofolate => 5,10-Methylenetetrahydrofolate. 5,10-Methylenetetrahydrofolate + Glycine + H2O <=> Tetrahydrofolate + L-Serine (R00945, EC 2.1.2.1). Catalysed by glycine hydroxymethyltransferase: glyA (OPIT5_05445).
2. 5,10-Methylenetetrahydrofolate <=> 5,10-Methenyltetrahydrofolate. 5,10-Methylenetetrahydrofolate + NADP+ <=> 5,10-Methenyltetrahydrofolate + NADPH (R01220, EC 1.5.1.5). Catalysed by methylenetetrahydrofolate dehydrogenase (NADP+) / methenyltetrahydrofolate cyclohydrolase: OPIT5_21585.
3. 5,10-Methenyltetrahydrofolate <=> 10-Formyltetrahydrofolate. 5,10-Methenyltetrahydrofolate + H2O <=> 10-Formyltetrahydrofolate + H+ (R01655, EC 3.5.4.9). Catalysed by methylenetetrahydrofolate dehydrogenase (NADP+) / methenyltetrahydrofolate cyclohydrolase: OPIT5_21585.
4. 10-Formyltetrahydrofolate => Tetrahydrofolate. Reaction R00943. No gene is listed for this step.

Further reactions:
Uroporphyrinogen III => Precorrin 2. 2 S-Adenosyl-L-methionine + Uroporphyrinogen III <=> 2 S-Adenosyl-L-homocysteine + Precorrin 2 (R03194, EC 2.1.1.107). Catalysed by uroporphyrinogen III methyltransferase / synthase: OPIT5_02110.
2-Methoxy-6-all-trans-polyprenyl-1,4-benzoquinol => 5-Methoxy-2-methyl-3-(all-trans-polyprenyl)benzene-1,4-diol. S-Adenosyl-L-methionine + 2-Methoxy-6-all-trans-polyprenyl-1,4-benzoquinol <=> S-Adenosyl-L-homocysteine + 5-Methoxy-2-methyl-3-(all-trans-polyprenyl)benzene-1,4-diol (R09737, EC 2.1.1.201). Catalysed by demethylmenaquinone methyltransferase / 2-methoxy-6-polyprenyl-1,4-benzoquinol methylase: OPIT5_27535.
Cob(II)yrinate a,c diamide => Adenosyl cobyrinate a,c diamide. 2 ATP + 2 Cob(II)yrinate a,c diamide + [Reduced NADPH---hemoprotein reductase] <=> 2 Triphosphate + 2 Adenosyl cobyrinate a,c diamide + [Oxidized NADPH---hemoprotein reductase] (R12184, EC 2.5.1.17). Catalysed by cob(I)alamin adenosyltransferase: OPIT5_04990.
D-Fructose 6-phosphate => D-Mannose 6-phosphate. D-Mannose 6-phosphate <=> D-Fructose 6-phosphate (R00772, EC 5.3.1.8). Catalysed by mannose-6-phosphate isomerase: OPIT5_09540, OPIT5_10690, OPIT5_14900, OPIT5_23320.
7,8-Dihydroneopterin => 6-(Hydroxymethyl)-7,8-dihydropterin. 7,8-Dihydroneopterin <=> Glycolaldehyde + 6-(Hydroxymethyl)-7,8-dihydropterin (R03504, EC 4.1.2.25). Catalysed by 7,8-dihydroneopterin aldolase/epimerase/oxygenase: OPIT5_20490.
6-(Hydroxymethyl)-7,8-dihydropterin => Dihydropteroate. 6-(Hydroxymethyl)-7,8-dihydropterin + 4-Aminobenzoate <=> Dihydropteroate + H2O (R03066, EC 2.5.1.15). Catalysed by dihydropteroate synthase: OPIT5_05685.
6-Hydroxymethyl-7,8-dihydropterin diphosphate => Dihydropteroate. 6-Hydroxymethyl-7,8-dihydropterin diphosphate + 4-Aminobenzoate <=> Diphosphate + Dihydropteroate (R03067, EC 2.5.1.15). Catalysed by dihydropteroate synthase: OPIT5_05685.
Dihydropteroate => Dihydrofolate. ATP + Dihydropteroate + L-Glutamate <=> ADP + Orthophosphate + Dihydrofolate (R02237, EC 6.3.2.12, 6.3.2.17). Catalysed by dihydrofolate synthase / folylpolyglutamate synthase: OPIT5_19935.
UDP-glucose => UDP-glucuronate. UDP-glucose + H2O + 2 NAD+ <=> UDP-glucuronate + 2 NADH + 2 H+ (R00286, EC 1.1.1.22). Catalysed by UDPglucose 6-dehydrogenase: OPIT5_05105.
beta-D-Glucuronoside => D-Glucuronate. H2O + beta-D-Glucuronoside <=> D-Glucuronate + Alcohol (R01478, EC 3.2.1.31). Catalysed by beta-glucuronidase: OPIT5_15610, OPIT5_18885.
D-Glucuronate => L-Gulonate. L-Gulonate + NADP+ <=> D-Glucuronate + NADPH + H+ (R01481, EC 1.1.1.2). Catalysed by alcohol dehydrogenase (NADP+): OPIT5_17300.
Thiamin monophosphate => Thiamine. Thiamin monophosphate + H2O <=> Thiamine + Orthophosphate (R02135, EC 3.1.3.1). Catalysed by alkaline phosphatase: OPIT5_18175.
7,8-Dihydroneopterin 3'-triphosphate => 7,8-Dihydroneopterin. 7,8-Dihydroneopterin 3'-triphosphate + 3 H2O <=> 7,8-Dihydroneopterin + 3 Orthophosphate (R04620, EC 3.1.3.1). Catalysed by alkaline phosphatase: OPIT5_18175.
Chorismate => 4-Amino-4-deoxychorismate. Chorismate + L-Glutamine <=> 4-Amino-4-deoxychorismate + L-Glutamate (R01716, EC 2.6.1.85). Catalysed by para-aminobenzoate synthetase component I: OPIT5_00470.
Phylloquinone => Phylloquinol. Phylloquinone + NADH + H+ <=> Phylloquinol + NAD+ (R03816, EC 1.6.5.2). Catalysed by NAD(P)H dehydrogenase (quinone): OPIT5_12705.
Heme => Heme O. Heme + H2O + trans,trans-Farnesyl diphosphate <=> Heme O + Diphosphate (R07411, EC 2.5.1.141). Catalysed by heme o synthase: OPIT5_26085.
Heme O => Heme A. Heme O + H2O + 2 Acceptor <=> Heme A + 2 Reduced acceptor (R07412, EC 1.17.99.9). Catalysed by heme a synthase: OPIT5_26080.
GTP => 7,8-Dihydroneopterin 3'-triphosphate. GTP + H2O <=> 7,8-Dihydroneopterin 3'-triphosphate + Formate (R00424, EC 3.5.4.16). Catalysed by GTP cyclohydrolase IB: OPIT5_30505.
7,8-Dihydroneopterin 3'-triphosphate => 6-Pyruvoyltetrahydropterin. 7,8-Dihydroneopterin 3'-triphosphate <=> 6-Pyruvoyltetrahydropterin + Triphosphate (R04286, EC 4.2.3.12). Catalysed by 6-pyruvoyltetrahydropterin/6-carboxytetrahydropterin synthase: OPIT5_27485.
4-Methyl-5-(2-phosphooxyethyl)thiazole + 4-Amino-5-hydroxymethyl-2-methylpyrimidine diphosphate => Thiamin monophosphate. 4-Amino-5-hydroxymethyl-2-methylpyrimidine diphosphate + 4-Methyl-5-(2-phosphooxyethyl)thiazole <=> Diphosphate + Thiamin monophosphate (R03223, EC 2.5.1.3). Catalysed by thiamine-phosphate pyrophosphorylase: OPIT5_01385, OPIT5_22970.
Menaquinone => Menaquinol. Menaquinone + H+ + NADH <=> Menaquinol + NAD+ (R02964, EC 1.6.5.2). Catalysed by NAD(P)H dehydrogenase (quinone): OPIT5_12705.
NAD+ => NADP+. ATP + NAD+ <=> ADP + NADP+ (R00104, EC 2.7.1.23). Catalysed by NAD+ kinase: OPIT5_12465.
6-Hydroxymethyl-7,8-dihydropterin diphosphate => N-[(7,8-Dihydropterin-6-yl)methyl]-4-(beta-D-ribofuranosyl)aniline 5'-phosphate. 6-Hydroxymethyl-7,8-dihydropterin diphosphate + 4-(beta-D-Ribofuranosyl)aniline 5'-phosphate <=> N-[(7,8-Dihydropterin-6-yl)methyl]-4-(beta-D-ribofuranosyl)aniline 5'-phosphate + Diphosphate (R10339, EC 2.5.1.105). Catalysed by 7,8-dihydropterin-6-yl-methyl-4-(beta-D-ribofuranosyl)aminobenzene 5'-phosphate synthase: OPIT5_21225.
Tetrahydrofolate <=> THF-L-glutamate. ATP + Tetrahydrofolate + L-Glutamate <=> ADP + Orthophosphate + THF-L-glutamate (R00942, EC 6.3.2.17). Catalysed by dihydrofolate synthase / folylpolyglutamate synthase: OPIT5_19935.
UDP-glucuronate <=> UDP-D-galacturonate (R01385, EC 5.1.3.6). Catalysed by UDP-glucuronate 4-epimerase: OPIT5_11640.
4-Amino-5-hydroxymethyl-2-methylpyrimidine => 4-Amino-2-methyl-5-(phosphooxymethyl)pyrimidine. ATP + 4-Amino-5-hydroxymethyl-2-methylpyrimidine <=> ADP + 4-Amino-2-methyl-5-(phosphooxymethyl)pyrimidine (R03471, EC 2.7.1.49). Catalysed by hydroxymethylpyrimidine/phosphomethylpyrimidine kinase: OPIT5_22975.
5-(2-Hydroxyethyl)-4-methylthiazole => 4-Methyl-5-(2-phosphooxyethyl)thiazole. ATP + 5-(2-Hydroxyethyl)-4-methylthiazole <=> ADP + 4-Methyl-5-(2-phosphooxyethyl)thiazole (R04448, EC 2.7.1.50). Catalysed by hydroxyethylthiazole kinase: OPIT5_22965.
Enzyme N6-(dihydrolipoyl)lysine <=> Enzyme N6-(lipoyl)lysine. Enzyme N6-(dihydrolipoyl)lysine + NAD+ <=> Enzyme N6-(lipoyl)lysine + NADH + H+ (R07618, EC 1.8.1.4). Catalysed by dihydrolipoyl dehydrogenase: OPIT5_03685, OPIT5_18295.
L-Methionine => S-Adenosyl-L-methionine. Orthophosphate + Diphosphate + S-Adenosyl-L-methionine <=> ATP + L-Methionine + H2O (R00177, EC 2.5.1.6). Catalysed by S-adenosylmethionine synthetase: OPIT5_07330.
Nicotinamide => Nicotinate. Nicotinamide + H2O <=> Nicotinate + Ammonia (R01268, EC 3.5.1.19). Catalysed by nicotinamidase/pyrazinamidase: OPIT5_06920.
Nicotinate => Nicotinate D-ribonucleotide. Nicotinate D-ribonucleotide + Diphosphate + ADP + Orthophosphate <=> Nicotinate + 5-Phospho-alpha-D-ribose 1-diphosphate + ATP + H2O + H+ (R01724, EC 6.3.4.21). Catalysed by nicotinate phosphoribosyltransferase: OPIT5_06915.
Cob(I)alamin => Cobamide coenzyme. ATP + Cob(I)alamin <=> Triphosphate + Cobamide coenzyme (R01492, EC 2.5.1.17). Catalysed by cob(I)alamin adenosyltransferase: OPIT5_04990.
L-Cysteine => [Enzyme]-S-sulfanylcysteine. [Enzyme]-cysteine + L-Cysteine <=> [Enzyme]-S-sulfanylcysteine + L-Alanine (R07460, EC 2.8.1.7). Catalysed by cysteine desulfurase: OPIT5_00545.
THF-polyglutamate <=> THF-polyglutamate. ATP + THF-polyglutamate(n) + L-Glutamate <=> ADP + Orthophosphate + THF-polyglutamate(n+1) (R04241, EC 6.3.2.17). Catalysed by dihydrofolate synthase / folylpolyglutamate synthase: OPIT5_19935.

Other genes on the map:
OPIT5_20495: 2-amino-4-hydroxy-6-hydroxymethyldihydropteridine pyrophosphokinase [K00950; EC 2.7.6.3]

Modules complete in this genome:
Adenine ribonucleotide biosynthesis, IMP => ADP,ATP (M00049)
Pyrimidine ribonucleotide biosynthesis, UMP => UDP/UTP,CDP/CTP (M00052)
NAD biosynthesis, aspartate => quinolinate => NAD (M00115)
Pantothenate biosynthesis, valine/L-aspartate => pantothenate (M00119)
Coenzyme A biosynthesis, pantothenate => CoA (M00120)
Heme biosynthesis, plants and bacteria, glutamate => heme (M00121)
Lipoic acid biosynthesis, plants and bacteria, octanoyl-ACP => dihydrolipoyl-E2/H (M00881)
